1341656.4 (emmamglass/PATHGENN): Chloroalkane and chloroalkene degradation
Organism: Francisella tularensis subsp. tularensis str. SCHU S4 substr. NR-28534
8 reactions and 6 genes.
The model file names no subsystems; reactions are grouped by the subsystem or pathway that their identifiers have in BiGG, VMH, KEGG or MetaCyc, so a group may be only a fragment of its pathway.
Identifiers like dia:Dtpsy_1592 are KEGG genes, often of other species, which seem to stand in for this genome's matching genes.

1. cis-1,3-Dichloropropene chlorohydrolase (rxn03669_c), EC 3.8.1.5
   cis-1,3-Dichloropropene + H2O <=> H+ + Cl- + cis-3-Chloro-2-propene-1-ol  (cytosol)
   Genes: dia:Dtpsy_1592

2. 1,2-Dichloroethane halidohydrolase (rxn03596_c), EC 3.8.1.5
   Dutch liquid + H2O <=> 2-Chloroethanol + H+ + Cl-  (cytosol)
   Genes: dia:Dtpsy_1592

3. trans-1,3-Dichloropropene chlorohydrolase (rxn03668_c), EC 3.8.1.5
   trans-1,3-Dichloropropene + H2O <=> trans-3-Chloro-2-propene-1-ol + H+ + Cl-  (cytosol)
   Genes: dia:Dtpsy_1592

4. 2-Chloroethanol:Cytochrome C Oxidoreductase (rxn03597_c), EC 1.1.2.8
   2-Chloroethanol + Pyrroloquinoline-quinone => 2-Chloroethanal + PQQH2  (cytosol)
   Genes: mars:A8C75_12620

5. Chloroacetaldehyde:NAD+ oxidoreductase (rxn03598_c), EC 1.2.1.-, 1.2.1.3
   2-Chloroethanal + H2O + NAD <=> Chloroacetic acid + NADH + 2 H+  (cytosol)
   Genes: ftu:FTT_0552

6. cis-3-Chloro-2-propene-1-ol:NAD+ oxidoreductase (rxn14089_c), EC 1.1.1.1
   cis-3-Chloro-2-propene-1-ol + NAD <=> NADH + H+ + cis-3-Chloroallyl aldehyde  (cytosol)
   Genes: ftq:RO31_1018 or ftm:FTM_0472

7. rxn06890 (rxn06890_c), EC 1.2.1.3
   cis-3-Chloroallyl aldehyde + H2O => cis-3-Chloroacrylic acid + 3 H+  (cytosol)
   Genes: ftu:FTT_0552

8. Reduced Ferredoxin:Acetylene Oxidoreductase (Atp-Hydrolysing) (rxn06926_c), EC 1.18.6.1
   Ethyne + H2O + ATP + H+ + Reducedferredoxin <=> Ethylene + ADP + Phosphate + Oxidizedferredoxin  (cytosol)
   Genes: blab:EYS05_10065